O-Antigen nucleotide sugar biosynthesis - Pseudonocardia sp. HH130630-07
KEGG pathway phh00541
Organism: Pseudonocardia sp. HH130630-07 (Prokaryotes > Bacteria > Actinomycetota > Pseudonocardia)
Derived from the reference map by orthology, which does not show that the pathway is active here.
Only part of this genome's gene assignments is listed here.
Class: Metabolism > Glycan biosynthesis and metabolism

dTDP-L-Rha biosynthesis, Glc-1P => dTDP-L-Rha (module M00793, complete in this genome)
(1) D-Glucose 1-phosphate => dTDP-glucose. dTTP + D-Glucose 1-phosphate <=> Diphosphate + dTDP-glucose (R02328, EC 2.7.7.24). Catalysed by glucose-1-phosphate thymidylyltransferase: AFB00_03975, selSIII (AFB00_29760).
(2) dTDP-glucose => dTDP-4-oxo-6-deoxy-D-glucose. dTDP-glucose <=> dTDP-4-oxo-6-deoxy-D-glucose + H2O (R06513, EC 4.2.1.46). Catalysed by dTDP-glucose 4,6-dehydratase: AFB00_03965, selSIV (AFB00_29755).
(3) dTDP-4-oxo-6-deoxy-D-glucose <=> dTDP-4-dehydro-beta-L-rhamnose (R06514, EC 5.1.3.13). Catalysed by dTDP-4-dehydrorhamnose 3,5-epimerase: AFB00_04010, AFB00_11390.
(4) dTDP-4-dehydro-beta-L-rhamnose => dTDP-L-rhamnose. dTDP-L-rhamnose + NADP+ <=> dTDP-4-dehydro-beta-L-rhamnose + NADPH + H+ (R02777, EC 1.1.1.133). Catalysed by dTDP-4-dehydrorhamnose reductase: AFB00_03970.

GDP-D-Rha4N biosynthesis, Fru-6P => GDP-D-Rha4N (module M01006, complete in this genome)
(1) D-Fructose 6-phosphate => D-Mannose 6-phosphate. D-Mannose 6-phosphate <=> D-Fructose 6-phosphate (R00772, EC 5.3.1.8). Catalysed by mannose-6-phosphate isomerase: AFB00_16215.
(2) D-Mannose 6-phosphate <=> D-Mannose 1-phosphate (R01818, EC 5.4.2.8). Catalysed by phosphomannomutase: AFB00_15815, manB (AFB00_16200).
(3) D-Mannose 1-phosphate <=> GDP-mannose. GTP + D-Mannose 1-phosphate <=> Diphosphate + GDP-mannose (R00885, EC 2.7.7.13). Catalysed by mannose-1-phosphate guanylyltransferase: AFB00_16155.
(4) GDP-mannose => GDP-4-dehydro-6-deoxy-D-mannose. GDP-mannose <=> GDP-4-dehydro-6-deoxy-D-mannose + H2O (R00888, EC 4.2.1.47). Catalysed by GDPmannose 4,6-dehydratase: selDIII (AFB00_29785).
(5) GDP-4-dehydro-6-deoxy-D-mannose => GDP-4-amino-4,6-dideoxy-alpha-D-mannose. GDP-4-amino-4,6-dideoxy-alpha-D-mannose + 2-Oxoglutarate <=> GDP-4-dehydro-6-deoxy-D-mannose + L-Glutamate (R10460, EC 2.6.1.102). Catalysed by perosamine synthetase: AFB00_17435.

Further reactions
  UDP-N-acetyl-alpha-D-glucosamine => UDP-2-acetamido-2,6-dideoxy-beta-L-arabino-hexos-4-ulose. UDP-N-acetyl-alpha-D-glucosamine <=> UDP-2-acetamido-2,6-dideoxy-beta-L-arabino-hexos-4-ulose + H2O (R09697, EC 4.2.1.115). Catalysed by UDP-N-acetylglucosamine 4,6-dehydratase: AFB00_10490.
  UDP-glucose => UDP-glucuronate. UDP-glucose + H2O + 2 NAD+ <=> UDP-glucuronate + 2 NADH + 2 H+ (R00286, EC 1.1.1.22). Catalysed by UDPglucose 6-dehydrogenase: AFB00_03955.
  D-Glucose 1-phosphate <=> CDP-glucose. CTP + D-Glucose 1-phosphate <=> Diphosphate + CDP-glucose (R00956, EC 2.7.7.33). Catalysed by glucose-1-phosphate cytidylyltransferase: AFB00_04015, AFB00_07000.
  UDP-N-acetyl-alpha-D-glucosamine <=> UDP-N-acetyl-D-mannosamine (R00420, EC 5.1.3.14). Catalysed by UDP-N-acetylglucosamine 2-epimerase (non-hydrolysing): AFB00_11745.
  D-Glucose 1-phosphate <=> UDP-glucose. UTP + D-Glucose 1-phosphate <=> Diphosphate + UDP-glucose (R00289, EC 2.7.7.9). Catalysed by UTP--glucose-1-phosphate uridylyltransferase: AFB00_07240.
  N-Acetyl-alpha-D-glucosamine 1-phosphate => UDP-N-acetyl-alpha-D-glucosamine. UTP + N-Acetyl-alpha-D-glucosamine 1-phosphate <=> Diphosphate + UDP-N-acetyl-alpha-D-glucosamine (R00416, EC 2.7.7.23). Catalysed by bifunctional UDP-N-acetylglucosamine pyrophosphorylase / glucosamine-1-phosphate N-acetyltransferase: glmU (AFB00_07035).

Modules complete in this genome
  dTDP-L-Rha biosynthesis, Glc-1P => dTDP-L-Rha (M00793)
  GDP-D-Rha4N biosynthesis, Fru-6P => GDP-D-Rha4N (M01006)
